One subsystem of OptFlux repository model iRC1080, a genome-scale metabolic model of an organism that the file does not name: 4 reactions and 2 genes.

reaction | equation | compartment | EC | gene rule | PMID
linoleate 13-lipoxygenase | linoleic acid (all cis C18:2) n-6 + O2 => (9Z,11E)-(13S)-13-Hydroperoxyoctadeca-9,11-dienoic acid | cytosol | 1.13.11.12, 1.13.11.33 | CRv4_Au5.s12.g3316.t1 | -
13-HPODE dehydratase | (9Z,11E)-(13S)-13-Hydroperoxyoctadeca-9,11-dienoic acid + 2 H+ => (9Z,11E)-(13S)-13-Hydroxyoctadeca-9,11-dienoic acid + H2O | cytosol | - | - | -
13-HODE:NAD oxidoreductase | (9Z,11E)-(13S)-13-Hydroxyoctadeca-9,11-dienoic acid + NAD+ => (9Z,11E)-13-Oxooctadeca-9,11-dienoic acid + H+ + NADH | cytosol | 1.1.1.- | - | -
linoleoyl-CoA delta6-desaturase | H+ + linoleic acid (all cis C18:2) n-6 + NADH + O2 => 2 H2O + gamma-linolenic acid + NAD+ | cytosol | - | CRv4_Au5.s1.g1719.t1 | -

Subsystem: Linoleic acid metabolism